Pathway: Phenylalanine metabolism - Vibrio sp. NTOU-M3
KEGG pathway vio00360
Organism: Vibrio sp. NTOU-M3 (Prokaryotes > Bacteria > other Gammaproteobacteria > Vibrio)
The steps and any description are KEGG's general ones. This genome's genes are matched to them by orthology.
Only part of this genome's gene assignments is listed here.
Class: Metabolism > Amino acid metabolism

[Reactions]
Phenylpyruvate <=> L-Phenylalanine. L-Phenylalanine + 2-Oxoglutarate <=> Phenylpyruvate + L-Glutamate (R00694, EC 2.6.1.1, 2.6.1.57, 2.6.1.9). Catalysed by aspartate aminotransferase: AB2S62_21880; histidinol-phosphate aminotransferase: hisC (AB2S62_05535); aromatic-amino-acid transaminase: AB2S62_08870.
D-Phenylalanine => Phenylpyruvate. D-Phenylalanine + H2O + Quinone <=> Phenylpyruvate + Ammonia + Hydroquinone (R01374, EC 1.4.5.1). Catalysed by D-amino-acid dehydrogenase: AB2S62_11085.
Phenylpyruvate => 2-Hydroxyphenylacetate. Phenylpyruvate + Oxygen <=> 2-Hydroxyphenylacetate + CO2 (R01372, EC 1.13.11.27). Catalysed by 4-hydroxyphenylpyruvate dioxygenase: hppD (AB2S62_08185).
L-Phenylalanine => N-Acetyl-L-phenylalanine. Acetyl-CoA + L-Phenylalanine <=> CoA + N-Acetyl-L-phenylalanine (R00693, EC 2.3.1.53). Catalysed by L-phenylalanine/L-methionine N-acetyltransferase: AB2S62_17310.
L-Phenylalanine => L-Tyrosine. Tetrahydrobiopterin + L-Phenylalanine + Oxygen <=> Dihydrobiopterin + L-Tyrosine + H2O (R01795, EC 1.14.16.1). Catalysed by phenylalanine-4-hydroxylase: phhA (AB2S62_20880).
